Pathway: Metabolic pathways - Pseudomonas sp. HS6 (part 1 of 9)
KEGG pathway pshs01100
Organism: Pseudomonas sp. HS6 (Prokaryotes > Bacteria > other Gammaproteobacteria > Pseudomonas)
Projected from a reference pathway through KEGG orthologs, so not all of it need apply to this organism.
Class: Pathway map

[Fatty acid biosynthesis, elongation (module M00083, complete in this genome)]
1) Acetyl-[acyl-carrier protein] + Malonyl-[acyl-carrier protein] <=> Acetoacetyl-[acp]. Acetyl-[acyl-carrier protein] + Malonyl-[acyl-carrier protein] <=> Acetoacetyl-[acp] + CO2 + Acyl-carrier protein (R04355, EC 2.3.1.179, 2.3.1.41). Catalysed by 3-oxoacyl-[acyl-carrier-protein] synthase I: JJN09_16360, fabB (JJN09_16850); 3-oxoacyl-[acyl-carrier-protein] synthase II: JJN09_16375, fabF (JJN09_17175), fabF (JJN09_17760).
2) Acetoacetyl-[acp] <=> (3R)-3-Hydroxybutanoyl-[acyl-carrier protein]. (3R)-3-Hydroxybutanoyl-[acyl-carrier protein] + NADP+ <=> Acetoacetyl-[acp] + NADPH + H+ (R04533, EC 1.1.1.100). Catalysed by 3-oxoacyl-[acyl-carrier protein] reductase: JJN09_13680, JJN09_15175, fabG (JJN09_16370), fabG (JJN09_17165), JJN09_27365.
3) (3R)-3-Hydroxybutanoyl-[acyl-carrier protein] <=> But-2-enoyl-[acyl-carrier protein]. (3R)-3-Hydroxybutanoyl-[acyl-carrier protein] <=> But-2-enoyl-[acyl-carrier protein] + H2O (R04428, EC 4.2.1.59). Catalysed by 3-hydroxyacyl-[acyl-carrier protein] dehydratase / trans-2-decenoyl-[acyl-carrier protein] isomerase: fabA (JJN09_16855); 3-hydroxyacyl-[acyl-carrier-protein] dehydratase: fabZ (JJN09_01800).
4) But-2-enoyl-[acyl-carrier protein] <=> Butyryl-[acp]. Butyryl-[acp] + NAD+ <=> But-2-enoyl-[acyl-carrier protein] + NADH + H+ (R04429, EC 1.3.1.9). Catalysed by enoyl-[acyl-carrier protein] reductase I: JJN09_11725. Alternatively: Butyryl-[acp] + NADP+ <=> But-2-enoyl-[acyl-carrier protein] + NADPH + H+ (R04430, EC 1.3.1.10). Catalysed by enoyl-[acyl-carrier protein] reductase I: JJN09_11725.
5) Butyryl-[acp] + Malonyl-[acyl-carrier protein] <=> 3-Oxohexanoyl-[acp]. Butyryl-[acp] + Malonyl-[acyl-carrier protein] <=> 3-Oxohexanoyl-[acp] + CO2 + Acyl-carrier protein (R04952, EC 2.3.1.179, 2.3.1.41). Catalysed by 3-oxoacyl-[acyl-carrier-protein] synthase I: JJN09_16360, fabB; 3-oxoacyl-[acyl-carrier-protein] synthase II: JJN09_16375, fabF.
6) 3-Oxohexanoyl-[acp] <=> (3R)-3-Hydroxyhexanoyl-[acyl-carrier protein]. (3R)-3-Hydroxyhexanoyl-[acyl-carrier protein] + NADP+ <=> 3-Oxohexanoyl-[acp] + NADPH + H+ (R04953, EC 1.1.1.100). Catalysed by 3-oxoacyl-[acyl-carrier protein] reductase: JJN09_13680, JJN09_15175, fabG, JJN09_27365.
7) (3R)-3-Hydroxyhexanoyl-[acyl-carrier protein] <=> trans-Hex-2-enoyl-[acp]. (3R)-3-Hydroxyhexanoyl-[acyl-carrier protein] <=> trans-Hex-2-enoyl-[acp] + H2O (R04954, EC 4.2.1.59). Catalysed by 3-hydroxyacyl-[acyl-carrier protein] dehydratase / trans-2-decenoyl-[acyl-carrier protein] isomerase: fabA; 3-hydroxyacyl-[acyl-carrier-protein] dehydratase: fabZ.
8) trans-Hex-2-enoyl-[acp] <=> Hexanoyl-[acp]. Hexanoyl-[acp] + NAD+ <=> trans-Hex-2-enoyl-[acp] + NADH + H+ (R04955, EC 1.3.1.9). Catalysed by enoyl-[acyl-carrier protein] reductase I: JJN09_11725. Alternatively: Hexanoyl-[acp] + NADP+ <=> trans-Hex-2-enoyl-[acp] + NADPH + H+ (R04956, EC 1.3.1.10). Catalysed by enoyl-[acyl-carrier protein] reductase I: JJN09_11725.
9) Hexanoyl-[acp] + Malonyl-[acyl-carrier protein] <=> 3-Oxooctanoyl-[acp]. Hexanoyl-[acp] + Malonyl-[acyl-carrier protein] <=> 3-Oxooctanoyl-[acp] + CO2 + Acyl-carrier protein (R04957, EC 2.3.1.179, 2.3.1.41). Catalysed by 3-oxoacyl-[acyl-carrier-protein] synthase I: JJN09_16360, fabB; 3-oxoacyl-[acyl-carrier-protein] synthase II: JJN09_16375, fabF.
10) 3-Oxooctanoyl-[acp] <=> (3R)-3-Hydroxyoctanoyl-[acyl-carrier protein]. (3R)-3-Hydroxyoctanoyl-[acyl-carrier protein] + NADP+ <=> 3-Oxooctanoyl-[acp] + NADPH + H+ (R04536, EC 1.1.1.100). Catalysed by 3-oxoacyl-[acyl-carrier protein] reductase: JJN09_13680, JJN09_15175, fabG, JJN09_27365.
11) (3R)-3-Hydroxyoctanoyl-[acyl-carrier protein] <=> trans-Oct-2-enoyl-[acp]. (3R)-3-Hydroxyoctanoyl-[acyl-carrier protein] <=> trans-Oct-2-enoyl-[acp] + H2O (R04537, EC 4.2.1.59). Catalysed by 3-hydroxyacyl-[acyl-carrier protein] dehydratase / trans-2-decenoyl-[acyl-carrier protein] isomerase: fabA; 3-hydroxyacyl-[acyl-carrier-protein] dehydratase: fabZ.
12) trans-Oct-2-enoyl-[acp] <=> Octanoyl-[acp]. Octanoyl-[acp] + NAD+ <=> trans-Oct-2-enoyl-[acp] + NADH + H+ (R04958, EC 1.3.1.9). Catalysed by enoyl-[acyl-carrier protein] reductase I: JJN09_11725. Alternatively: Octanoyl-[acp] + NADP+ <=> trans-Oct-2-enoyl-[acp] + NADPH + H+ (R04959, EC 1.3.1.10). Catalysed by enoyl-[acyl-carrier protein] reductase I: JJN09_11725.
13) Octanoyl-[acp] + Malonyl-[acyl-carrier protein] <=> 3-Oxodecanoyl-[acp]. Octanoyl-[acp] + Malonyl-[acyl-carrier protein] <=> 3-Oxodecanoyl-[acp] + CO2 + Acyl-carrier protein (R04960, EC 2.3.1.179, 2.3.1.41). Catalysed by 3-oxoacyl-[acyl-carrier-protein] synthase I: JJN09_16360, fabB; 3-oxoacyl-[acyl-carrier-protein] synthase II: JJN09_16375, fabF.
14) 3-Oxodecanoyl-[acp] <=> (3R)-3-Hydroxydecanoyl-[acyl-carrier protein]. (3R)-3-Hydroxydecanoyl-[acyl-carrier protein] + NADP+ <=> 3-Oxodecanoyl-[acp] + NADPH (R04534, EC 1.1.1.100). Catalysed by 3-oxoacyl-[acyl-carrier protein] reductase: JJN09_13680, JJN09_15175, fabG, JJN09_27365.
15) (3R)-3-Hydroxydecanoyl-[acyl-carrier protein] <=> trans-Dec-2-enoyl-[acp]. (3R)-3-Hydroxydecanoyl-[acyl-carrier protein] <=> trans-Dec-2-enoyl-[acp] + H2O (R04535, EC 4.2.1.59). Catalysed by 3-hydroxyacyl-[acyl-carrier protein] dehydratase / trans-2-decenoyl-[acyl-carrier protein] isomerase: fabA; 3-hydroxyacyl-[acyl-carrier-protein] dehydratase: fabZ.
16) trans-Dec-2-enoyl-[acp] <=> Decanoyl-[acp]. Decanoyl-[acp] + NAD+ <=> trans-Dec-2-enoyl-[acp] + NADH + H+ (R04961, EC 1.3.1.9). Catalysed by enoyl-[acyl-carrier protein] reductase I: JJN09_11725. Alternatively: Decanoyl-[acp] + NADP+ <=> trans-Dec-2-enoyl-[acp] + NADPH + H+ (R04962, EC 1.3.1.10). Catalysed by enoyl-[acyl-carrier protein] reductase I: JJN09_11725.
17) Decanoyl-[acp] + Malonyl-[acyl-carrier protein] <=> 3-Oxododecanoyl-[acp]. Decanoyl-[acp] + Malonyl-[acyl-carrier protein] <=> 3-Oxododecanoyl-[acp] + CO2 + Acyl-carrier protein (R04963, EC 2.3.1.179, 2.3.1.41). Catalysed by 3-oxoacyl-[acyl-carrier-protein] synthase I: JJN09_16360, fabB; 3-oxoacyl-[acyl-carrier-protein] synthase II: JJN09_16375, fabF.
18) 3-Oxododecanoyl-[acp] <=> (3R)-3-Hydroxydodecanoyl-[acyl-carrier protein]. (3R)-3-Hydroxydodecanoyl-[acyl-carrier protein] + NADP+ <=> 3-Oxododecanoyl-[acp] + NADPH + H+ (R04964, EC 1.1.1.100). Catalysed by 3-oxoacyl-[acyl-carrier protein] reductase: JJN09_13680, JJN09_15175, fabG, JJN09_27365.
19) (3R)-3-Hydroxydodecanoyl-[acyl-carrier protein] <=> trans-Dodec-2-enoyl-[acp]. (3R)-3-Hydroxydodecanoyl-[acyl-carrier protein] <=> trans-Dodec-2-enoyl-[acp] + H2O (R04965, EC 4.2.1.59). Catalysed by 3-hydroxyacyl-[acyl-carrier protein] dehydratase / trans-2-decenoyl-[acyl-carrier protein] isomerase: fabA; 3-hydroxyacyl-[acyl-carrier-protein] dehydratase: fabZ.
20) trans-Dodec-2-enoyl-[acp] <=> Dodecanoyl-[acyl-carrier protein]. Dodecanoyl-[acyl-carrier protein] + NAD+ <=> trans-Dodec-2-enoyl-[acp] + NADH + H+ (R04724, EC 1.3.1.9). Catalysed by enoyl-[acyl-carrier protein] reductase I: JJN09_11725. Alternatively: Dodecanoyl-[acyl-carrier protein] + NADP+ <=> trans-Dodec-2-enoyl-[acp] + NADPH + H+ (R04725, EC 1.3.1.10). Catalysed by enoyl-[acyl-carrier protein] reductase I: JJN09_11725.
21) Dodecanoyl-[acyl-carrier protein] + Malonyl-[acyl-carrier protein] <=> 3-Oxotetradecanoyl-[acp]. Dodecanoyl-[acyl-carrier protein] + Malonyl-[acyl-carrier protein] <=> 3-Oxotetradecanoyl-[acp] + CO2 + Acyl-carrier protein (R04726, EC 2.3.1.179, 2.3.1.41). Catalysed by 3-oxoacyl-[acyl-carrier-protein] synthase I: JJN09_16360, fabB; 3-oxoacyl-[acyl-carrier-protein] synthase II: JJN09_16375, fabF.
22) 3-Oxotetradecanoyl-[acp] <=> (3R)-3-Hydroxytetradecanoyl-[acyl-carrier protein]. (3R)-3-Hydroxytetradecanoyl-[acyl-carrier protein] + NADP+ <=> 3-Oxotetradecanoyl-[acp] + NADPH + H+ (R04566, EC 1.1.1.100). Catalysed by 3-oxoacyl-[acyl-carrier protein] reductase: JJN09_13680, JJN09_15175, fabG, JJN09_27365.
23) (3R)-3-Hydroxytetradecanoyl-[acyl-carrier protein] <=> trans-Tetradec-2-enoyl-[acp]. (3R)-3-Hydroxytetradecanoyl-[acyl-carrier protein] <=> trans-Tetradec-2-enoyl-[acp] + H2O (R04568, EC 4.2.1.59). Catalysed by 3-hydroxyacyl-[acyl-carrier protein] dehydratase / trans-2-decenoyl-[acyl-carrier protein] isomerase: fabA; 3-hydroxyacyl-[acyl-carrier-protein] dehydratase: fabZ.
24) trans-Tetradec-2-enoyl-[acp] <=> Tetradecanoyl-[acp]. Tetradecanoyl-[acp] + NAD+ <=> trans-Tetradec-2-enoyl-[acp] + NADH + H+ (R04966, EC 1.3.1.9). Catalysed by enoyl-[acyl-carrier protein] reductase I: JJN09_11725. Alternatively: Tetradecanoyl-[acp] + NADP+ <=> trans-Tetradec-2-enoyl-[acp] + NADPH + H+ (R04967, EC 1.3.1.10). Catalysed by enoyl-[acyl-carrier protein] reductase I: JJN09_11725.
25) Tetradecanoyl-[acp] + Malonyl-[acyl-carrier protein] <=> 3-Oxohexadecanoyl-[acp]. Tetradecanoyl-[acp] + Malonyl-[acyl-carrier protein] <=> 3-Oxohexadecanoyl-[acp] + CO2 + Acyl-carrier protein (R04968, EC 2.3.1.179, 2.3.1.41). Catalysed by 3-oxoacyl-[acyl-carrier-protein] synthase I: JJN09_16360, fabB; 3-oxoacyl-[acyl-carrier-protein] synthase II: JJN09_16375, fabF.
26) 3-Oxohexadecanoyl-[acp] <=> (3R)-3-Hydroxypalmitoyl-[acyl-carrier protein]. (3R)-3-Hydroxypalmitoyl-[acyl-carrier protein] + NADP+ <=> 3-Oxohexadecanoyl-[acp] + NADPH + H+ (R04543, EC 1.1.1.100). Catalysed by 3-oxoacyl-[acyl-carrier protein] reductase: JJN09_13680, JJN09_15175, fabG, JJN09_27365.
27) (3R)-3-Hydroxypalmitoyl-[acyl-carrier protein] <=> trans-Hexadec-2-enoyl-[acp]. (3R)-3-Hydroxypalmitoyl-[acyl-carrier protein] <=> trans-Hexadec-2-enoyl-[acp] + H2O (R04544, EC 4.2.1.59). Catalysed by 3-hydroxyacyl-[acyl-carrier protein] dehydratase / trans-2-decenoyl-[acyl-carrier protein] isomerase: fabA; 3-hydroxyacyl-[acyl-carrier-protein] dehydratase: fabZ.
28) trans-Hexadec-2-enoyl-[acp] <=> Hexadecanoyl-[acp]. Hexadecanoyl-[acp] + NAD+ <=> trans-Hexadec-2-enoyl-[acp] + NADH + H+ (R04969, EC 1.3.1.9). Catalysed by enoyl-[acyl-carrier protein] reductase I: JJN09_11725. Alternatively: Hexadecanoyl-[acp] + NADP+ <=> trans-Hexadec-2-enoyl-[acp] + NADPH + H+ (R04970, EC 1.3.1.10). Catalysed by enoyl-[acyl-carrier protein] reductase I: JJN09_11725.

[beta-Oxidation (module M00087, complete in this genome)]
1) Palmitoyl-CoA <=> trans-Hexadec-2-enoyl-CoA. Palmitoyl-CoA + FAD <=> trans-Hexadec-2-enoyl-CoA + FADH2 (R01279, EC 1.3.8.7, 1.3.8.8, 1.3.99.-). Catalysed by acyl-CoA dehydrogenase: JJN09_09315, JJN09_27070; long-chain-acyl-CoA dehydrogenase: JJN09_28540; acyl-CoA dehydrogenase: JJN09_17030.
2) trans-Hexadec-2-enoyl-CoA <=> (S)-3-Hydroxyhexadecanoyl-CoA. (S)-3-Hydroxyhexadecanoyl-CoA <=> trans-Hexadec-2-enoyl-CoA + H2O (R04738, EC 4.2.1.17). Catalysed by enoyl-CoA hydratase: JJN09_05080; 3-hydroxyacyl-CoA dehydrogenase / enoyl-CoA hydratase / 3-hydroxybutyryl-CoA epimerase: JJN09_28895; 3-hydroxyacyl-CoA dehydrogenase / enoyl-CoA hydratase / 3-hydroxybutyryl-CoA epimerase / enoyl-CoA isomerase: fadB (JJN09_10815).
3) (S)-3-Hydroxyhexadecanoyl-CoA <=> 3-Oxopalmitoyl-CoA. (S)-3-Hydroxyhexadecanoyl-CoA + NAD+ <=> 3-Oxopalmitoyl-CoA + NADH + H+ (R04737, EC 1.1.1.35). Catalysed by 3-hydroxyacyl-CoA dehydrogenase / enoyl-CoA hydratase / 3-hydroxybutyryl-CoA epimerase: JJN09_28895; 3-hydroxyacyl-CoA dehydrogenase / enoyl-CoA hydratase / 3-hydroxybutyryl-CoA epimerase / enoyl-CoA isomerase: fadB.
4) 3-Oxopalmitoyl-CoA <=> Tetradecanoyl-CoA + Acetyl-CoA. Tetradecanoyl-CoA + Acetyl-CoA <=> CoA + 3-Oxopalmitoyl-CoA (R03991, EC 2.3.1.16). Catalysed by acetyl-CoA acyltransferase: JJN09_05400, JJN09_05570, fadA (JJN09_10810), JJN09_17505.
5) Tetradecanoyl-CoA <=> trans-Tetradec-2-enoyl-CoA. Tetradecanoyl-CoA + FAD <=> trans-Tetradec-2-enoyl-CoA + FADH2 (R03990, EC 1.3.8.7, 1.3.8.8, 1.3.99.-). Catalysed by acyl-CoA dehydrogenase: JJN09_09315, JJN09_27070; long-chain-acyl-CoA dehydrogenase: JJN09_28540; acyl-CoA dehydrogenase: JJN09_17030.
6) trans-Tetradec-2-enoyl-CoA <=> (S)-3-Hydroxytetradecanoyl-CoA. (S)-3-Hydroxytetradecanoyl-CoA <=> trans-Tetradec-2-enoyl-CoA + H2O (R04740, EC 4.2.1.17). Catalysed by enoyl-CoA hydratase: JJN09_05080; 3-hydroxyacyl-CoA dehydrogenase / enoyl-CoA hydratase / 3-hydroxybutyryl-CoA epimerase: JJN09_28895; 3-hydroxyacyl-CoA dehydrogenase / enoyl-CoA hydratase / 3-hydroxybutyryl-CoA epimerase / enoyl-CoA isomerase: fadB.
7) (S)-3-Hydroxytetradecanoyl-CoA <=> 3-Oxotetradecanoyl-CoA. (S)-3-Hydroxytetradecanoyl-CoA + NAD+ <=> 3-Oxotetradecanoyl-CoA + NADH (R04739, EC 1.1.1.35). Catalysed by 3-hydroxyacyl-CoA dehydrogenase / enoyl-CoA hydratase / 3-hydroxybutyryl-CoA epimerase: JJN09_28895; 3-hydroxyacyl-CoA dehydrogenase / enoyl-CoA hydratase / 3-hydroxybutyryl-CoA epimerase / enoyl-CoA isomerase: fadB.
8) 3-Oxotetradecanoyl-CoA <=> Lauroyl-CoA + Acetyl-CoA. Lauroyl-CoA + Acetyl-CoA <=> CoA + 3-Oxotetradecanoyl-CoA (R03858, EC 2.3.1.16). Catalysed by acetyl-CoA acyltransferase: JJN09_05400, JJN09_05570, fadA, JJN09_17505.
9) Lauroyl-CoA <=> 2-trans-Dodecenoyl-CoA. Lauroyl-CoA + FAD <=> 2-trans-Dodecenoyl-CoA + FADH2 (R03857, EC 1.3.8.7, 1.3.8.8, 1.3.99.-). Catalysed by acyl-CoA dehydrogenase: JJN09_09315, JJN09_27070; long-chain-acyl-CoA dehydrogenase: JJN09_28540; acyl-CoA dehydrogenase: JJN09_17030.
10) 2-trans-Dodecenoyl-CoA <=> (S)-3-Hydroxydodecanoyl-CoA. (S)-3-Hydroxydodecanoyl-CoA <=> 2-trans-Dodecenoyl-CoA + H2O (R04170, EC 4.2.1.17). Catalysed by enoyl-CoA hydratase: JJN09_05080; 3-hydroxyacyl-CoA dehydrogenase / enoyl-CoA hydratase / 3-hydroxybutyryl-CoA epimerase: JJN09_28895; 3-hydroxyacyl-CoA dehydrogenase / enoyl-CoA hydratase / 3-hydroxybutyryl-CoA epimerase / enoyl-CoA isomerase: fadB.
11) (S)-3-Hydroxydodecanoyl-CoA <=> 3-Oxododecanoyl-CoA. (S)-3-Hydroxydodecanoyl-CoA + NAD+ <=> 3-Oxododecanoyl-CoA + NADH + H+ (R04741, EC 1.1.1.35). Catalysed by 3-hydroxyacyl-CoA dehydrogenase / enoyl-CoA hydratase / 3-hydroxybutyryl-CoA epimerase: JJN09_28895; 3-hydroxyacyl-CoA dehydrogenase / enoyl-CoA hydratase / 3-hydroxybutyryl-CoA epimerase / enoyl-CoA isomerase: fadB.
12) 3-Oxododecanoyl-CoA <=> Decanoyl-CoA + Acetyl-CoA. Decanoyl-CoA + Acetyl-CoA <=> CoA + 3-Oxododecanoyl-CoA (R04742, EC 2.3.1.16). Catalysed by acetyl-CoA acyltransferase: JJN09_05400, JJN09_05570, fadA, JJN09_17505.
13) Decanoyl-CoA <=> trans-Dec-2-enoyl-CoA. Decanoyl-CoA + FAD <=> trans-Dec-2-enoyl-CoA + FADH2 (R04754, EC 1.3.8.7, 1.3.8.8, 1.3.99.-). Catalysed by acyl-CoA dehydrogenase: JJN09_09315, JJN09_27070; long-chain-acyl-CoA dehydrogenase: JJN09_28540; acyl-CoA dehydrogenase: JJN09_17030.
14) trans-Dec-2-enoyl-CoA <=> (S)-Hydroxydecanoyl-CoA. (S)-Hydroxydecanoyl-CoA <=> trans-Dec-2-enoyl-CoA + H2O (R04744, EC 4.2.1.17). Catalysed by enoyl-CoA hydratase: JJN09_05080; 3-hydroxyacyl-CoA dehydrogenase / enoyl-CoA hydratase / 3-hydroxybutyryl-CoA epimerase: JJN09_28895; 3-hydroxyacyl-CoA dehydrogenase / enoyl-CoA hydratase / 3-hydroxybutyryl-CoA epimerase / enoyl-CoA isomerase: fadB.
15) (S)-Hydroxydecanoyl-CoA <=> 3-Oxodecanoyl-CoA. Reaction R04743. No gene is listed for this step.
16) 3-Oxodecanoyl-CoA <=> Octanoyl-CoA + Acetyl-CoA. Octanoyl-CoA + Acetyl-CoA <=> CoA + 3-Oxodecanoyl-CoA (R03778, EC 2.3.1.16). Catalysed by acetyl-CoA acyltransferase: JJN09_05400, JJN09_05570, fadA, JJN09_17505.
17) Octanoyl-CoA <=> trans-Oct-2-enoyl-CoA. Octanoyl-CoA + FAD <=> trans-Oct-2-enoyl-CoA + FADH2 (R03777, EC 1.3.8.7, 1.3.8.8, 1.3.99.-). Catalysed by acyl-CoA dehydrogenase: JJN09_09315, JJN09_27070; long-chain-acyl-CoA dehydrogenase: JJN09_28540; acyl-CoA dehydrogenase: JJN09_17030.
18) trans-Oct-2-enoyl-CoA <=> (S)-3-Hydroxyoctanoyl-CoA. (S)-3-Hydroxyoctanoyl-CoA <=> trans-Oct-2-enoyl-CoA + H2O (R04746, EC 4.2.1.17). Catalysed by enoyl-CoA hydratase: JJN09_05080; 3-hydroxyacyl-CoA dehydrogenase / enoyl-CoA hydratase / 3-hydroxybutyryl-CoA epimerase: JJN09_28895; 3-hydroxyacyl-CoA dehydrogenase / enoyl-CoA hydratase / 3-hydroxybutyryl-CoA epimerase / enoyl-CoA isomerase: fadB.
19) (S)-3-Hydroxyoctanoyl-CoA <=> 3-Oxooctanoyl-CoA. (S)-3-Hydroxyoctanoyl-CoA + NAD+ <=> 3-Oxooctanoyl-CoA + NADH + H+ (R04745, EC 1.1.1.35). Catalysed by 3-hydroxyacyl-CoA dehydrogenase / enoyl-CoA hydratase / 3-hydroxybutyryl-CoA epimerase: JJN09_28895; 3-hydroxyacyl-CoA dehydrogenase / enoyl-CoA hydratase / 3-hydroxybutyryl-CoA epimerase / enoyl-CoA isomerase: fadB.
20) 3-Oxooctanoyl-CoA <=> Hexanoyl-CoA + Acetyl-CoA. Hexanoyl-CoA + Acetyl-CoA <=> CoA + 3-Oxooctanoyl-CoA (R04747, EC 2.3.1.16). Catalysed by acetyl-CoA acyltransferase: JJN09_05400, JJN09_05570, fadA, JJN09_17505.
21) Hexanoyl-CoA <=> trans-Hex-2-enoyl-CoA. Hexanoyl-CoA + FAD <=> trans-Hex-2-enoyl-CoA + FADH2 (R04751, EC 1.3.8.1, 1.3.8.7, 1.3.8.8, 1.3.99.-). Catalysed by butyryl-CoA dehydrogenase: JJN09_05075; acyl-CoA dehydrogenase: JJN09_09315, JJN09_27070; long-chain-acyl-CoA dehydrogenase: JJN09_28540; acyl-CoA dehydrogenase: JJN09_17030.
22) trans-Hex-2-enoyl-CoA <=> (S)-Hydroxyhexanoyl-CoA. (S)-Hydroxyhexanoyl-CoA <=> trans-Hex-2-enoyl-CoA + H2O (R04749, EC 4.2.1.17). Catalysed by enoyl-CoA hydratase: JJN09_05080; 3-hydroxyacyl-CoA dehydrogenase / enoyl-CoA hydratase / 3-hydroxybutyryl-CoA epimerase: JJN09_28895; 3-hydroxyacyl-CoA dehydrogenase / enoyl-CoA hydratase / 3-hydroxybutyryl-CoA epimerase / enoyl-CoA isomerase: fadB.
23) (S)-Hydroxyhexanoyl-CoA <=> 3-Oxohexanoyl-CoA. (S)-Hydroxyhexanoyl-CoA + NAD+ <=> 3-Oxohexanoyl-CoA + NADH + H+ (R04748, EC 1.1.1.35). Catalysed by 3-hydroxyacyl-CoA dehydrogenase / enoyl-CoA hydratase / 3-hydroxybutyryl-CoA epimerase: JJN09_28895; 3-hydroxyacyl-CoA dehydrogenase / enoyl-CoA hydratase / 3-hydroxybutyryl-CoA epimerase / enoyl-CoA isomerase: fadB.
24) 3-Oxohexanoyl-CoA <=> Butanoyl-CoA + Acetyl-CoA. Acetyl-CoA + Butanoyl-CoA <=> CoA + 3-Oxohexanoyl-CoA (R01177, EC 2.3.1.16, 2.3.1.9). Catalysed by acetyl-CoA C-acetyltransferase: JJN09_05070, JJN09_11110, JJN09_15170, JJN09_28890; acetyl-CoA acyltransferase: JJN09_05400, JJN09_05570, fadA, JJN09_17505.
25) Butanoyl-CoA <=> Crotonoyl-CoA. Butanoyl-CoA + FAD <=> FADH2 + Crotonoyl-CoA (R01175, EC 1.3.8.1, 1.3.8.7, 1.3.99.-). Catalysed by butyryl-CoA dehydrogenase: JJN09_05075; acyl-CoA dehydrogenase: JJN09_09315, JJN09_27070; acyl-CoA dehydrogenase: JJN09_17030.
26) Crotonoyl-CoA <=> (S)-3-Hydroxybutanoyl-CoA. (S)-3-Hydroxybutanoyl-CoA <=> Crotonoyl-CoA + H2O (R03026, EC 4.2.1.17). Catalysed by enoyl-CoA hydratase: JJN09_05080; 3-hydroxyacyl-CoA dehydrogenase / enoyl-CoA hydratase / 3-hydroxybutyryl-CoA epimerase: JJN09_28895; 3-hydroxyacyl-CoA dehydrogenase / enoyl-CoA hydratase / 3-hydroxybutyryl-CoA epimerase / enoyl-CoA isomerase: fadB.
27) (S)-3-Hydroxybutanoyl-CoA <=> Acetoacetyl-CoA. (S)-3-Hydroxybutanoyl-CoA + NAD+ <=> Acetoacetyl-CoA + NADH + H+ (R01975, EC 1.1.1.35). Catalysed by 3-hydroxyacyl-CoA dehydrogenase / enoyl-CoA hydratase / 3-hydroxybutyryl-CoA epimerase: JJN09_28895; 3-hydroxyacyl-CoA dehydrogenase / enoyl-CoA hydratase / 3-hydroxybutyryl-CoA epimerase / enoyl-CoA isomerase: fadB.
28) Acetoacetyl-CoA <=> Acetyl-CoA. 2 Acetyl-CoA <=> CoA + Acetoacetyl-CoA (R00238, EC 2.3.1.16, 2.3.1.9). Catalysed by acetyl-CoA C-acetyltransferase: JJN09_05070, JJN09_11110, JJN09_15170, JJN09_28890; acetyl-CoA acyltransferase: JJN09_05400, JJN09_05570, fadA, JJN09_17505.

[Citrate cycle (TCA cycle, Krebs cycle) (module M00009, complete in this genome)]
1) Acetyl-CoA + Oxaloacetate <=> Citrate. Citrate + CoA <=> Acetyl-CoA + H2O + Oxaloacetate (R00351, EC 2.3.3.1, 2.3.3.5). Catalysed by citrate synthase: gltA (JJN09_24760); 2-methylcitrate synthase: prpC (JJN09_27305).
2) Citrate <=> Isocitrate. Citrate <=> cis-Aconitate + H2O (R01325, EC 4.2.1.3). Catalysed by aconitate hydratase 2 / 2-methylisocitrate dehydratase: acnB (JJN09_08155); aconitate hydratase A / 2-methylisocitrate dehydratase: acnA (JJN09_10875). Then: Isocitrate <=> cis-Aconitate + H2O (R01900, EC 4.2.1.3). Catalysed by aconitate hydratase 2 / 2-methylisocitrate dehydratase: acnB; aconitate hydratase A / 2-methylisocitrate dehydratase: acnA. Alternatively: Citrate <=> Isocitrate (R01324, EC 4.2.1.3). Catalysed by aconitate hydratase 2 / 2-methylisocitrate dehydratase: acnB; aconitate hydratase A / 2-methylisocitrate dehydratase: acnA.
3) Isocitrate <=> 2-Oxoglutarate. Isocitrate + NADP+ <=> Oxalosuccinate + NADPH + H+ (R01899, EC 1.1.1.42). Catalysed by isocitrate dehydrogenase: icd (JJN09_09015), JJN09_09020. Then: Oxalosuccinate <=> 2-Oxoglutarate + CO2 (R00268, EC 1.1.1.42). Catalysed by isocitrate dehydrogenase: icd, JJN09_09020. Alternatively: Isocitrate + NADP+ <=> 2-Oxoglutarate + CO2 + NADPH + H+ (R00267, EC 1.1.1.42). Catalysed by isocitrate dehydrogenase: icd, JJN09_09020.
4) 2-Oxoglutarate + Enzyme N6-(lipoyl)lysine => [Dihydrolipoyllysine-residue succinyltransferase] S-succinyldihydrolipoyllysine. 2-Oxoglutarate + Thiamin diphosphate <=> 3-Carboxy-1-hydroxypropyl-ThPP + CO2 (R00621, EC 1.2.4.2). Catalysed by 2-oxoglutarate dehydrogenase E1 component: JJN09_24785. Then: 3-Carboxy-1-hydroxypropyl-ThPP + Enzyme N6-(lipoyl)lysine <=> [Dihydrolipoyllysine-residue succinyltransferase] S-succinyldihydrolipoyllysine + Thiamin diphosphate (R03316, EC 1.2.4.2). Catalysed by 2-oxoglutarate dehydrogenase E1 component: JJN09_24785. Alternatively: 2-Oxoglutarate + Enzyme N6-(lipoyl)lysine <=> [Dihydrolipoyllysine-residue succinyltransferase] S-succinyldihydrolipoyllysine + CO2 (R01700, EC 1.2.4.2). Catalysed by 2-oxoglutarate dehydrogenase E1 component: JJN09_24785.
5) [Dihydrolipoyllysine-residue succinyltransferase] S-succinyldihydrolipoyllysine => Succinyl-CoA + Enzyme N6-(dihydrolipoyl)lysine. Succinyl-CoA + Enzyme N6-(dihydrolipoyl)lysine <=> CoA + [Dihydrolipoyllysine-residue succinyltransferase] S-succinyldihydrolipoyllysine (R02570, EC 2.3.1.61). Catalysed by 2-oxoglutarate dehydrogenase E2 component (dihydrolipoamide succinyltransferase): odhB (JJN09_24790).
6) Enzyme N6-(dihydrolipoyl)lysine <=> Enzyme N6-(lipoyl)lysine. Enzyme N6-(dihydrolipoyl)lysine + NAD+ <=> Enzyme N6-(lipoyl)lysine + NADH + H+ (R07618, EC 1.8.1.4). Catalysed by dihydrolipoyl dehydrogenase: lpdA (JJN09_08485), lpdA (JJN09_19960), lpdA (JJN09_24795).
7) Succinyl-CoA <=> Succinate. ATP + Succinate + CoA <=> ADP + Orthophosphate + Succinyl-CoA (R00405, EC 6.2.1.5). Catalysed by succinyl-CoA synthetase alpha subunit: sucD (JJN09_24805); succinyl-CoA synthetase beta subunit: sucC (JJN09_24800). Alternatively: Succinyl-CoA + Acetate <=> Acetyl-CoA + Succinate (R10343, EC 2.8.3.18). Catalysed by succinyl-CoA:acetate CoA-transferase: JJN09_26495.
8) Succinate <=> Fumarate. Quinone + Succinate <=> Hydroquinone + Fumarate (R02164, EC 1.3.5.1). Catalysed by succinate dehydrogenase flavoprotein subunit: JJN09_24775; succinate dehydrogenase iron-sulfur subunit: JJN09_24780; succinate dehydrogenase cytochrome b subunit: sdhC (JJN09_24765); succinate dehydrogenase membrane anchor subunit: sdhD (JJN09_24770).
9) Fumarate <=> (S)-Malate. (S)-Malate <=> Fumarate + H2O (R01082, EC 4.2.1.2). Catalysed by fumarate hydratase, class I: JJN09_13935; fumarate hydratase, class II: JJN09_03085, JJN09_17520.
10) (S)-Malate <=> Oxaloacetate. (S)-Malate + Quinone <=> Oxaloacetate + Hydroquinone (R00361, EC 1.1.5.4). Catalysed by malate dehydrogenase (quinone): mqo (JJN09_11250), mqo (JJN09_28090).

[Tetrahydrofolate biosynthesis, GTP => THF (module M00126, complete in this genome)]
1) GTP <=> Formamidopyrimidine nucleoside triphosphate. GTP + H2O <=> Formamidopyrimidine nucleoside triphosphate (R00428, EC 3.5.4.16). Catalysed by GTP cyclohydrolase IA: folE (JJN09_02885), folE (JJN09_28770); GTP cyclohydrolase IB: JJN09_19895.
2) Formamidopyrimidine nucleoside triphosphate <=> 2,5-Diaminopyrimidine nucleoside triphosphate. Formamidopyrimidine nucleoside triphosphate + H2O <=> 2,5-Diaminopyrimidine nucleoside triphosphate + Formate (R05046, EC 3.5.4.16). Catalysed by GTP cyclohydrolase IA: folE; GTP cyclohydrolase IB: JJN09_19895.
3) 2,5-Diaminopyrimidine nucleoside triphosphate <=> 2,5-Diamino-6-(5'-triphosphoryl-3',4'-trihydroxy-2'-oxopentyl)-amino-4-oxopyrimidine (R05048, EC 3.5.4.16). Catalysed by GTP cyclohydrolase IA: folE; GTP cyclohydrolase IB: JJN09_19895.
4) 2,5-Diamino-6-(5'-triphosphoryl-3',4'-trihydroxy-2'-oxopentyl)-amino-4-oxopyrimidine <=> 7,8-Dihydroneopterin 3'-triphosphate. 7,8-Dihydroneopterin 3'-triphosphate + H2O <=> 2,5-Diamino-6-(5'-triphosphoryl-3',4'-trihydroxy-2'-oxopentyl)-amino-4-oxopyrimidine (R04639, EC 3.5.4.16). Catalysed by GTP cyclohydrolase IA: folE; GTP cyclohydrolase IB: JJN09_19895.
5) 7,8-Dihydroneopterin 3'-triphosphate <=> Dihydroneopterin phosphate. Reaction R04638. No gene is listed for this step.
6) Dihydroneopterin phosphate <=> 7,8-Dihydroneopterin. Reaction R04621. No gene is listed for this step.
- Alternative to steps 5-6: 7,8-Dihydroneopterin 3'-triphosphate <=> 7,8-Dihydroneopterin. 7,8-Dihydroneopterin 3'-triphosphate + 3 H2O <=> 7,8-Dihydroneopterin + 3 Orthophosphate (R04620, EC 3.1.3.1). Catalysed by alkaline phosphatase D: family.
7) 7,8-Dihydroneopterin <=> 6-(Hydroxymethyl)-7,8-dihydropterin. 7,8-Dihydroneopterin <=> Glycolaldehyde + 6-(Hydroxymethyl)-7,8-dihydropterin (R03504, EC 4.1.2.25). Catalysed by 7,8-dihydroneopterin aldolase/epimerase/oxygenase: folB (JJN09_20325).
8) 6-(Hydroxymethyl)-7,8-dihydropterin <=> 6-Hydroxymethyl-7,8-dihydropterin diphosphate. ATP + 6-(Hydroxymethyl)-7,8-dihydropterin <=> AMP + 6-Hydroxymethyl-7,8-dihydropterin diphosphate (R03503, EC 2.7.6.3). Catalysed by 2-amino-4-hydroxy-6-hydroxymethyldihydropteridine diphosphokinase: folK (JJN09_20320), folK (JJN09_21730).
9) From the product of step 7: 6-(Hydroxymethyl)-7,8-dihydropterin <=> Dihydropteroate. 6-(Hydroxymethyl)-7,8-dihydropterin + 4-Aminobenzoate <=> Dihydropteroate + H2O (R03066, EC 2.5.1.15). Catalysed by dihydropteroate synthase: folP (JJN09_03490).
10) From the product of step 8: 6-Hydroxymethyl-7,8-dihydropterin diphosphate <=> Dihydropteroate. 6-Hydroxymethyl-7,8-dihydropterin diphosphate + 4-Aminobenzoate <=> Diphosphate + Dihydropteroate (R03067, EC 2.5.1.15). Catalysed by dihydropteroate synthase: folP.
11) Dihydropteroate <=> Dihydrofolate. ATP + Dihydropteroate + L-Glutamate <=> ADP + Orthophosphate + Dihydrofolate (R02237, EC 6.3.2.12, 6.3.2.17). Catalysed by dihydrofolate synthase / folylpolyglutamate synthase: folC (JJN09_23545).
12) Dihydrofolate <=> Tetrahydrofolate. Tetrahydrofolate + NAD+ <=> Dihydrofolate + NADH + H+ (R00936, EC 1.5.1.3). Catalysed by dihydrofolate reductase: JJN09_21405; dihydromonapterin reductase / dihydrofolate reductase: folM (JJN09_02880). Alternatively: Tetrahydrofolate + NADP+ <=> Dihydrofolate + NADPH + H+ (R00939, EC 1.5.1.3). Catalysed by dihydrofolate reductase: JJN09_21405; dihydromonapterin reductase / dihydrofolate reductase: folM.

[De novo purine biosynthesis, PRPP + glutamine => IMP (module M00048, complete in this genome)]
1) 5-Phospho-alpha-D-ribose 1-diphosphate + L-Glutamine <=> 5-Phosphoribosylamine. 5-Phosphoribosylamine + Diphosphate + L-Glutamate <=> L-Glutamine + 5-Phospho-alpha-D-ribose 1-diphosphate + H2O (R01072, EC 2.4.2.14). Catalysed by amidophosphoribosyltransferase: purF (JJN09_23560).
2) 5-Phosphoribosylamine <=> 5'-Phosphoribosylglycinamide. ATP + 5-Phosphoribosylamine + Glycine <=> ADP + Orthophosphate + 5'-Phosphoribosylglycinamide (R04144, EC 6.3.4.13). Catalysed by phosphoribosylamine---glycine ligase: purD (JJN09_15395).
3) 5'-Phosphoribosylglycinamide <=> 5'-Phosphoribosyl-N-formylglycinamide. 10-Formyltetrahydrofolate + 5'-Phosphoribosylglycinamide <=> Tetrahydrofolate + 5'-Phosphoribosyl-N-formylglycinamide (R04325, EC 2.1.2.2). Catalysed by phosphoribosylglycinamide formyltransferase 1: purN (JJN09_24870). Alternatively: Formate + ATP + 5'-Phosphoribosylglycinamide <=> ADP + Orthophosphate + 5'-Phosphoribosyl-N-formylglycinamide (R06974, EC 6.3.1.21). Catalysed by phosphoribosylglycinamide formyltransferase 2: purT (JJN09_02270).
4) 5'-Phosphoribosyl-N-formylglycinamide <=> 2-(Formamido)-N1-(5'-phosphoribosyl)acetamidine. ATP + 5'-Phosphoribosyl-N-formylglycinamide + L-Glutamine + H2O <=> ADP + Orthophosphate + 2-(Formamido)-N1-(5'-phosphoribosyl)acetamidine + L-Glutamate (R04463, EC 6.3.5.3). Catalysed by phosphoribosylformylglycinamidine synthase: purL (JJN09_02335).
5) 2-(Formamido)-N1-(5'-phosphoribosyl)acetamidine <=> Aminoimidazole ribotide. ATP + 2-(Formamido)-N1-(5'-phosphoribosyl)acetamidine <=> ADP + Orthophosphate + Aminoimidazole ribotide (R04208, EC 6.3.3.1). Catalysed by phosphoribosylformylglycinamidine cyclo-ligase: purM (JJN09_24875).
6) Aminoimidazole ribotide <=> 5-Carboxyamino-1-(5-phospho-D-ribosyl)imidazole. ATP + Aminoimidazole ribotide + HCO3- <=> ADP + Orthophosphate + 5-Carboxyamino-1-(5-phospho-D-ribosyl)imidazole (R07404, EC 6.3.4.18). Catalysed by 5-(carboxyamino)imidazole ribonucleotide synthase: JJN09_19715.
7) 5-Carboxyamino-1-(5-phospho-D-ribosyl)imidazole <=> 1-(5-Phospho-D-ribosyl)-5-amino-4-imidazolecarboxylate (R07405, EC 5.4.99.18). Catalysed by 5-(carboxyamino)imidazole ribonucleotide mutase: purE (JJN09_19720).
8) 1-(5-Phospho-D-ribosyl)-5-amino-4-imidazolecarboxylate <=> 1-(5'-Phosphoribosyl)-5-amino-4-(N-succinocarboxamide)-imidazole. ATP + 1-(5-Phospho-D-ribosyl)-5-amino-4-imidazolecarboxylate + L-Aspartate <=> ADP + Orthophosphate + 1-(5'-Phosphoribosyl)-5-amino-4-(N-succinocarboxamide)-imidazole (R04591, EC 6.3.2.6). Catalysed by phosphoribosylaminoimidazole-succinocarboxamide synthase: purC (JJN09_00490).
9) 1-(5'-Phosphoribosyl)-5-amino-4-(N-succinocarboxamide)-imidazole <=> 1-(5'-Phosphoribosyl)-5-amino-4-imidazolecarboxamide. 1-(5'-Phosphoribosyl)-5-amino-4-(N-succinocarboxamide)-imidazole <=> Fumarate + 1-(5'-Phosphoribosyl)-5-amino-4-imidazolecarboxamide (R04559, EC 4.3.2.2). Catalysed by adenylosuccinate lyase: purB (JJN09_09040).
10) 1-(5'-Phosphoribosyl)-5-amino-4-imidazolecarboxamide <=> 1-(5'-Phosphoribosyl)-5-formamido-4-imidazolecarboxamide. 10-Formyltetrahydrofolate + 1-(5'-Phosphoribosyl)-5-amino-4-imidazolecarboxamide <=> Tetrahydrofolate + 1-(5'-Phosphoribosyl)-5-formamido-4-imidazolecarboxamide (R04560, EC 2.1.2.3). Catalysed by phosphoribosylaminoimidazolecarboxamide formyltransferase / IMP cyclohydrolase: purH (JJN09_15390).
11) 1-(5'-Phosphoribosyl)-5-formamido-4-imidazolecarboxamide <=> IMP. IMP + H2O <=> 1-(5'-Phosphoribosyl)-5-formamido-4-imidazolecarboxamide (R01127, EC 3.5.4.10). Catalysed by phosphoribosylaminoimidazolecarboxamide formyltransferase / IMP cyclohydrolase: purH.

[Pentose phosphate pathway (Pentose phosphate cycle) (module M00004, complete in this genome)]
1) beta-D-Glucose 6-phosphate <=> D-Glucono-1,5-lactone 6-phosphate. beta-D-Glucose 6-phosphate + NADP+ <=> D-Glucono-1,5-lactone 6-phosphate + NADPH + H+ (R02736, EC 1.1.1.363, 1.1.1.49). Catalysed by glucose-6-phosphate 1-dehydrogenase: JJN09_06315, zwf (JJN09_14400). Alternatively: beta-D-Glucose 6-phosphate + NAD+ <=> D-Glucono-1,5-lactone 6-phosphate + NADH + H+ (R10907, EC 1.1.1.363). Catalysed by glucose-6-phosphate 1-dehydrogenase: JJN09_06315, zwf.
2) D-Glucono-1,5-lactone 6-phosphate <=> 6-Phospho-D-gluconate. D-Glucono-1,5-lactone 6-phosphate + H2O <=> 6-Phospho-D-gluconate (R02035, EC 3.1.1.31). Catalysed by 6-phosphogluconolactonase: pgl (JJN09_14405); 6-phosphogluconolactonase: JJN09_26665.
3) 6-Phospho-D-gluconate <=> D-Ribulose 5-phosphate. 6-Phospho-D-gluconate + NADP+ <=> D-Ribulose 5-phosphate + CO2 + NADPH + H+ (R01528, EC 1.1.1.44). Catalysed by 6-phosphogluconate dehydrogenase: gnd (JJN09_06320). Alternatively: 6-Phospho-D-gluconate + NAD+ <=> D-Ribulose 5-phosphate + CO2 + NADH + H+ (R10221, EC 1.1.1.343). Catalysed by 6-phosphogluconate dehydrogenase: gnd.
